One subsystem of SRR9274652.asm1 (Gibbons-Lab/2021_microbiome_course_data), a genome-scale metabolic model of an organism or community that the file does not name: 5 reactions and 3 genes.
The model file names no subsystems; reactions are grouped by the subsystem or pathway that their identifiers have in BiGG, VMH, KEGG or MetaCyc, so a group may be only a fragment of its pathway.

1. A6PAG2
   ATP + Beta D-Galactose → ADP + D-Galactose 6-phosphate + H+  (cytosol)

2. ABFPT2
   ATP + Beta-D-fructose → ADP + D-Fructose 6-phosphate + H+  (cytosol)

3. D Fructose 1 phosphate D glyceraldehyde 3 phosphate lyase, EC 4.1.2.13
   D-Fructose 1-phosphate ⇌ Dihydroxyacetone phosphate + D-Glyceraldehyde  (cytosol)
   Genes: k141_27_94

4. Mannose 1 phosphate guanylyltransferase, EC 2.7.7.13
   GTP + H+ + D-Mannose 1-phosphate → GDP-D-mannose + Diphosphate  (cytosol)
   Genes: k141_29_125

5. D sorbitol dehydrogenase  D fructose producing, EC 1.1.1.14, 1.1.1.15
   NAD+ + D-Sorbitol → D-Fructose + H+ + NADH  (cytosol)
   Genes: k141_32_378

Genes: k141_27_94, k141_29_125, k141_32_378

Subsystem: Fructose and mannose metabolism